Fatty acid degradation in Corynebacterium aurimucosum (strain ATCC 700975 / DSM 44827 / CN-1)
Subsystem of Path2Models BMID000000141198, a genome-scale metabolic model of Corynebacterium aurimucosum (strain ATCC 700975 / DSM 44827 / CN-1). It holds 27 reactions and 29 genes.
The model assigns no subsystems; reactions are grouped by the KEGG pathway of their KEGG reaction, so a group may be only a fragment of its pathway. Arrows are two-way because the pipeline did not curate directions.

1. (S)-3-Hydroxybutanoyl-CoA hydro-lyase, EC 4.2.1.-, 4.2.1.116, 4.2.1.17, 4.2.1.55
   H2O + crotonoyl-CoA(4-) ⇌ (S)-3-hydroxybutanoyl-CoA(4-)  (intracellular)
   Genes: CAURI_RS04585 [cauri_0869] or CAURI_RS04590 [cauri_0870] or MetaCyc_GMCS_1020_MONOMER or MetaCyc_GMCS_1021_MONOMER or MetaCyc_GMCS_859_MONOMER or MetaCyc_GMCS_121_MONOMER
   KEGG R03026

2. (S)-3-Hydroxybutanoyl-CoA:NAD+ oxidoreductase, EC 1.1.1.157, 1.1.1.211, 1.1.1.35
   H(+) + NADH(2-) + acetoacetyl-CoA(4-) ⇌ (S)-3-hydroxybutanoyl-CoA(4-) + NAD(+)  (intracellular)
   Genes: CAURI_RS14185 [cauri_0585]
   KEGG R01975

3. (S)-hydroxyhexanoyl-CoA:NAD+ oxidoreductase, EC 1.1.1.211, 1.1.1.35
   H(+) + NADH(2-) + 3-oxohexanoyl-CoA ⇌ (S)-3-hydroxyhexanoyl-CoA + NAD(+)  (intracellular)
   Genes: CAURI_RS14185 [cauri_0585]
   KEGG R04748

4. (S)-Hydroxyhexanoyl-CoA hydro-lyase, EC 4.2.1.-, 4.2.1.17, 4.2.1.74
   H2O + trans-hex-2-enoyl-CoA ⇌ (S)-3-hydroxyhexanoyl-CoA  (intracellular)
   Genes: CAURI_RS04585 [cauri_0869] or CAURI_RS04590 [cauri_0870]
   KEGG R04749

5. (S)-hydroxyoctanoyl-CoA:NAD+ oxidoreductase, EC 1.1.1.211, 1.1.1.35
   H(+) + NADH(2-) + 3-oxooctanoyl-CoA ⇌ (S)-3-hydroxyoctanoyl-CoA + NAD(+)  (intracellular)
   Genes: CAURI_RS14185 [cauri_0585]
   KEGG R04745

6. (S)-Hydroxyoctanoyl-CoA hydro-lyase, EC 4.2.1.17, 4.2.1.74
   H2O + trans-oct-2-enoyl-CoA ⇌ (S)-3-hydroxyoctanoyl-CoA  (intracellular)
   Genes: CAURI_RS04585 [cauri_0869] or CAURI_RS04590 [cauri_0870]
   KEGG R04746

7. (S)-hydroxydecanoyl-CoA:NAD+ oxidoreductase, EC 1.1.1.211, 1.1.1.35
   H(+) + NADH(2-) + 3-oxodecanoyl-CoA ⇌ (S)-3-hydroxydecanoyl-CoA + NAD(+)  (intracellular)
   Genes: CAURI_RS14185 [cauri_0585]
   KEGG R04743

8. (S)-Hydroxydecanoyl-CoA hydro-lyase, EC 4.2.1.17, 4.2.1.74
   H2O + trans-dec-2-enoyl-CoA ⇌ (S)-3-hydroxydecanoyl-CoA  (intracellular)
   Genes: CAURI_RS04585 [cauri_0869] or CAURI_RS04590 [cauri_0870] or MetaCyc_GMCS_1020_MONOMER or MetaCyc_GMCS_1021_MONOMER or MetaCyc_GMCS_859_MONOMER or MetaCyc_GMCS_121_MONOMER
   KEGG R04744

9. (S)-3-hydroxydodecanoyl-CoA:NAD+ oxidoreductase, EC 1.1.1.211, 1.1.1.35
   H(+) + NADH(2-) + 3-oxolauroyl-CoA ⇌ (S)-3-hydroxylauroyl-CoA + NAD(+)  (intracellular)
   Genes: CAURI_RS14185 [cauri_0585]
   KEGG R04741

10. (S)-3-Hydroxydodecanoyl-CoA hydro-lyase, EC 4.2.1.17, 4.2.1.74
   H2O + trans-dodec-2-enoyl-CoA(4-) ⇌ (S)-3-hydroxylauroyl-CoA  (intracellular)
   Genes: CAURI_RS04585 [cauri_0869] or CAURI_RS04590 [cauri_0870]
   KEGG R04170

11. primary_alcohol:NAD+ oxidoreductase, EC 1.1.1.1, 1.1.1.71
   H(+) + NADH(2-) + aldehyde ⇌ NAD(+) + a primary alcohol  (intracellular)
   Genes: CAURI_RS03375 [cauri_0635] or MetaCyc_GMCS_1941_MONOMER or MetaCyc_GMCS_116_MONOMER
   KEGG R00623, R07326

12. (S)-3-Hydroxytetradecanoyl-CoA:NAD+ oxidoreductase, EC 1.1.1.211, 1.1.1.35
   H(+) + NADH(2-) + 3-oxotetradecanoyl-CoA ⇌ (S)-3-hydroxytetradecanoyl-CoA + NAD(+)  (intracellular)
   Genes: CAURI_RS14185 [cauri_0585]
   KEGG R04739

13. (S)-3-Hydroxytetradecanoyl-CoA hydro-lyase, EC 4.2.1.17, 4.2.1.74
   H2O + trans-tetradec-2-enoyl-CoA ⇌ (S)-3-hydroxytetradecanoyl-CoA  (intracellular)
   Genes: CAURI_RS04585 [cauri_0869] or CAURI_RS04590 [cauri_0870]
   KEGG R04740

14. Aldehyde:NAD+ oxidoreductase, EC 1.2.1.3, 1.2.1.5
   H2O + aldehyde + NAD(+) ⇌ 2 H(+) + NADH(2-) + fatty acid anion  (intracellular)
   Genes: exaC [cauri_2317] or MetaCyc_GMCS_2270_MONOMER or MetaCyc_GMCS_1544_MONOMER
   KEGG R00538, R00631

15. (S)-3-Hydroxyhexadecanoyl-CoA:NAD+ oxidoreductase, EC 1.1.1.211, 1.1.1.35
   H(+) + NADH(2-) + 3-oxopalmitoyl-CoA(4-) ⇌ NAD(+) + (S)-3-hydroxypalmitoyl-CoA  (intracellular)
   Genes: CAURI_RS14185 [cauri_0585]
   KEGG R04737

16. (S)-3-Hydroxyhexadecanoyl-CoA hydro-lyase, EC 4.2.1.17, 4.2.1.74
   H2O + (E)-hexadec-2-enoyl-CoA ⇌ (S)-3-hydroxypalmitoyl-CoA  (intracellular)
   Genes: CAURI_RS04585 [cauri_0869] or CAURI_RS04590 [cauri_0870]
   KEGG R04738

17. butanoyl-CoA:acetyl-CoA C-butanoyltransferase, EC 2.3.1.155, 2.3.1.16, 2.3.1.9
   CoA + 3-oxohexanoyl-CoA ⇌ acetyl-CoA(4-) + butanoyl-CoA  (intracellular)
   Genes: CAURI_RS03120 [cauri_0586] or CAURI_RS04580 [cauri_0868] or CAURI_RS11390 [cauri_2168]
   KEGG R01177

18. Acetyl-CoA:acetyl-CoA C-acetyltransferase, EC 2.3.1.16, 2.3.1.9
   CoA + acetoacetyl-CoA(4-) ⇌ 2 acetyl-CoA(4-)  (intracellular)
   Genes: CAURI_RS03120 [cauri_0586] or CAURI_RS04580 [cauri_0868] or CAURI_RS11390 [cauri_2168]
   KEGG R00238

19. Butanoyl-CoA:oxygen 2-oxidoreductase, EC 1.3.3.6, 1.3.8.1, 1.3.8.7, 1.3.99.-, 1.3.99.2, 1.3.99.3
   H(+) + crotonoyl-CoA(4-) + FADH2 ⇌ H(+) + butanoyl-CoA + FAD  (intracellular)
   Genes: CAURI_RS11395 [cauri_2169]
   KEGG R01175

20. Glutaryl-CoA:(acceptor) 2,3-oxidoreductase (decarboxylating), EC 1.3.8.6, 1.3.99.7
   H(+) + CO(2) + crotonoyl-CoA(4-) + FADH2 ⇌ 2 H(+) + glutaryl-CoA(5-) + FAD  (intracellular)
   Genes: CAURI_RS03110 [cauri_0583] or CAURI_RS03365 [cauri_0633] or CAURI_RS04610 [cauri_0874]
   KEGG R02487

21. Palmitate:CoA ligase (AMP-forming), EC 6.2.1.12, 6.2.1.3
   diphosphate(3-) + AMP + palmitoyl-CoA ⇌ palmitate + CoA + ATP  (intracellular)
   Genes: CAURI_RS01580 [cauri_0282] or CAURI_RS01585 [cauri_0283] or CAURI_RS09485 [cauri_1816] or MetaCyc_GMCS_2122_MONOMER or MetaCyc_GMCS_1895_MONOMER or MetaCyc_GMCS_1167_MONOMER or MetaCyc_GMCS_814_MONOMER or MetaCyc_GMCS_229_MONOMER or MetaCyc_GMCS_230_MONOMER
   KEGG R01280

22. Hexanoyl-CoA:(acceptor) 2,3-oxidoreductase, EC 1.3.3.6, 1.3.8.1, 1.3.8.7, 1.3.8.8, 1.3.99.-, 1.3.99.13, 1.3.99.2, 1.3.99.3
   H(+) + FADH2 + trans-hex-2-enoyl-CoA ⇌ H(+) + hexanoyl-CoA + FAD  (intracellular)
   Genes: CAURI_RS11395 [cauri_2169]
   KEGG R04751

23. Octanoyl-CoA:oxygen 2-oxidoreductase, EC 1.3.3.6, 1.3.8.7, 1.3.8.8, 1.3.99.-, 1.3.99.13, 1.3.99.3
   H(+) + octanoyl-CoA(4-) + FAD ⇌ H(+) + FADH2 + trans-oct-2-enoyl-CoA  (intracellular)
   Genes: CAURI_RS11395 [cauri_2169]
   KEGG R03777

24. Decanoyl-CoA:(acceptor) 2,3-oxidoreductase, EC 1.3.3.6, 1.3.8.7, 1.3.8.8, 1.3.99.-, 1.3.99.13, 1.3.99.3
   H(+) + FADH2 + trans-dec-2-enoyl-CoA ⇌ H(+) + decanoyl-CoA + FAD  (intracellular)
   Genes: CAURI_RS11395 [cauri_2169]
   KEGG R04754

25. Lauroyl-CoA:(acceptor) 2,3-oxidoreductase, EC 1.3.3.6, 1.3.8.7, 1.3.8.8, 1.3.99.-, 1.3.99.13, 1.3.99.3
   H(+) + lauroyl-CoA(4-) + FAD ⇌ H(+) + FADH2 + trans-dodec-2-enoyl-CoA(4-)  (intracellular)
   Genes: CAURI_RS11395 [cauri_2169]
   KEGG R03857

26. Tetradecanoyl-CoA:(acceptor) 2,3-oxidoreductase, EC 1.3.3.6, 1.3.8.7, 1.3.8.8, 1.3.8.9, 1.3.99.-, 1.3.99.13, 1.3.99.3
   H(+) + myristoyl-CoA(4-) + FAD ⇌ H(+) + FADH2 + trans-tetradec-2-enoyl-CoA  (intracellular)
   Genes: CAURI_RS11395 [cauri_2169]
   KEGG R03990

27. Palmitoyl-CoA:oxygen 2-oxidoreductase, EC 1.3.3.6, 1.3.8.7, 1.3.8.8, 1.3.8.9, 1.3.99.-, 1.3.99.13, 1.3.99.3
   H(+) + palmitoyl-CoA + FAD ⇌ H(+) + FADH2 + (E)-hexadec-2-enoyl-CoA  (intracellular)
   Genes: CAURI_RS11395 [cauri_2169]
   KEGG R01279